Glycine, serine and threonine metabolism in an organism or community that the file does not name
Subsystem of Generated from BioCyc Pathway/Genome Database (djinnome/ecol316435-wgscyc), a genome-scale metabolic model of an organism or community that the file does not name. It holds 3 reactions.
The model file names no subsystems; reactions are grouped by the subsystem or pathway that their identifiers have in BiGG, VMH, KEGG or MetaCyc, so a group may be only a fragment of its pathway.

reaction | equation | compartment | EC | gene rule | PMID
TRYPSYN-RXN: L-Serine hydro-lyase (adding indoleglycerol-phosphate) | (1S,2R)-1-C-(indol-3-yl)glycerol 3-phosphate: C11H12NO6P + L-serine: C3H7NO3 <=> L-tryptophan: C11H12N2O2 + H2O: H2O + D-glyceraldehyde 3-phosphate: C3H5O6P | CCO-CYTOSOL | - | - | -
PSERPHOSPHA-RXN: L-O-Phosphoserine phosphohydrolase | L(or D)-O-phosphoserine: C3H5NO6P + H2O: H2O + H+: H <=> serine: C3H7NO3 + phosphate: HO4P | CCO-CYTOSOL | - | - | -
DSERDEAM-RXN: D-serine ammonia-lyase | D-serine: C3H7NO3 => H+: H + pyruvate: C3H3O3 + ammonia: H3N | CCO-CYTOSOL | - | - | -